Path2Models BMID000000142026: Glycine, serine and threonine metabolism
Organism: Synechococcus sp. (strain WH8102)
24 reactions and 20 genes.
The model assigns no subsystems; reactions are grouped by the KEGG pathway of their KEGG reaction, so a group may be only a fragment of its pathway. Arrows are two-way because the pipeline did not curate directions.

reaction | equation | compartment | EC | gene rule | PMID
MNXR4184_i: 3-Phospho-D-glycerate:NAD+ 2-oxidoreductase | H(+) + NADH(2-) + 3-phospho-hydroxypyruvate <-> 3-phospho-D-glycerate + NAD(+) | intracellular | 1.1.1.95 | SYNW0533 | -
MNXR4195_i: 2-Phospho-D-glycerate 2,3-phosphomutase | 3-phospho-D-glycerate <-> 2-phospho-D-glycerate | intracellular | 5.4.2.1, 5.4.2.4 | SYNW0519 or SYNW0746 or SYNW1763 | -
MNXR2756_i: ATP:(R)-glycerate 3-phosphotransferase | H(+) + 3-phospho-D-glycerate + ADP <-> D-glycerate + ATP | intracellular | 2.7.1.31 | SYNW1209 | -
MNXR3044_i: L-Homoserine:NAD+ oxidoreductase | H(+) + NADH(2-) + L-aspartate 4-semialdehyde <-> L-homoserine zwitterion + NAD(+) | intracellular | 1.1.1.3 | SYNW0711 | -
MNXR3047_i: ATP:L-homoserine O-phosphotransferase | H(+) + O-phosphonato-L-homoserine(2-) + ADP <-> ATP + L-homoserine zwitterion | intracellular | 2.7.1.39 | SYNW1481 | -
MNXR3045_i: L-homoserine:NADP+ oxidoreductase | H(+) + L-aspartate 4-semialdehyde + NADPH <-> L-homoserine zwitterion + NADP(+) | intracellular | 1.1.1.3 | SYNW0711 | -
MNXR832_i: L-Aspartate-4-semialdehyde:NADP+ oxidoreductase (phosphorylating) | H(+) + 4-phosphonato-L-aspartic acid(2-) + NADPH <-> L-aspartate 4-semialdehyde + NADP(+) + phosphate | intracellular | 1.2.1.11 | SYNW0066 | -
MNXR2572_i: dihydrolipoylprotein:NAD+ oxidoreductase | H(+) + NADH(2-) + lipoylprotein <-> dihydrolipoylprotein + NAD(+) | intracellular | 1.8.1.4 | SYNW1630 | -
MNXR55550_i: S-aminomethyldihydrolipoylprotein:(6S)-tetrahydrofolate aminomethyltransferase (ammonia-forming) | NH4(+) + dihydrolipoylprotein + (6R)-5,10-methylenetetrahydrofolate <-> (6S)-5,6,7,8-tetrahydrofolate + S(8)-aminomethyldihydrolipoylprotein | intracellular | 2.1.2.10 | SYNW2425 or SYNW0259 | -
MNXR55549_i: glycine:lipoylprotein oxidoreductase (decarboxylating and acceptor-aminomethylating) | CO(2) + S(8)-aminomethyldihydrolipoylprotein <-> glycine + lipoylprotein | intracellular | 1.4.4.2 | SYNW2374 | -
MNXR5465_i: L-Serine:glyoxylate aminotransferase | L-serine + glyoxylate <-> glycine + 3-hydroxypyruvate | intracellular | 2.6.1.45 | SYNW1075 or SYNW0259 | -
MNXR4772_i: sarcosine:oxygen oxidoreductase (demethylating) | H2O + sarcosine + dioxygen <-> hydrogen peroxide + glycine + formaldehyde | intracellular | 1.5.3.1 | SYNW0230 | -
MNXR59169_i: sarcosine:electron-transfer flavoprotein oxidoreductase (demethylating) | H2O + Electron-transferring flavoprotein + sarcosine <-> a reduced electron-transfer flavoprotein + glycine + formaldehyde | intracellular | 1.5.8.3 | SYNW0230 | -
MNXR2619_i: 5,10-Methylenetetrahydrofolate:glycine hydroxymethyltransferase | (6R)-5,10-methylenetetrahydrofolate + H2O + glycine <-> L-serine + (6S)-5,6,7,8-tetrahydrofolate | intracellular | 2.1.2.1 | SYNW0259 or SYNW2425 | -
MNXR4896_i: L-Serine:pyruvate aminotransferase | pyruvate + L-serine <-> L-alanine zwitterion + 3-hydroxypyruvate | intracellular | 2.6.1.51 | SYNW1075 | -
MNXR4812_i: L-serine ammonia-lyase | NH4(+) + pyruvate <-> L-serine | intracellular | 4.2.1.13, 4.3.1.15, 4.3.1.17, 4.3.1.19 | SYNW1293 | -
MNXR5139_i: L-serine hydro-lyase [adding 1-C-(indol-3-yl)glycerol 3-phosphate; L-tryptophan and glyceraldehyde-3-phosphate-forming] | H2O + D-glyceraldehyde 3-phosphate + L-tryptophan zwitterion <-> L-serine + (1S,2R)-1-C-(indol-3-yl)glycerol 3-phosphate(2-) | intracellular | 4.2.1.20 | SYNW1519 or SYNW2280 | -
MNXR33777_i: Glycine:2-oxoglutarate aminotransferase | 2-oxoglutarate + glycine <-> glyoxylate + L-glutamate | intracellular | 2.6.1.4, 2.6.1.44 | SYNW1075 | -
MNXR14580_i: Glycine:ferricytochrome-c oxidoreductase (deaminating) | H2O + 2 ferricytochrome c + glycine <-> 2 H(+) + NH4(+) + 2 ferrocytochrome c + glyoxylate | intracellular | 1.4.2.1 | SYNW1075 | -
MNXR2774_i: glycine:oxygen oxidoreductase (deaminating) | H2O + glycine + dioxygen <-> NH4(+) + hydrogen peroxide + glyoxylate | intracellular | 1.4.3.19, 1.4.3.3 | SYNW1075 | -
MNXR5058_i: L-threonine ammonia-lyase (2-oxobutanoate-forming) | NH4(+) + 2-oxobutanoate <-> L-threonine zwitterion | intracellular | 4.3.1.19 | SYNW1293 | -
MNXR5064_i: O-phospho-L-homoserine phosphate-lyase (adding water;L-threonine-forming) | O-phosphonato-L-homoserine(2-) + H2O <-> L-threonine zwitterion + phosphate | intracellular | 4.2.3.1, 4.2.99.2 | SYNW2526 | -
MNXR861_i: ATP:L-aspartate 4-phosphotransferase | ATP + L-aspartate(1-) <-> 4-phosphonato-L-aspartic acid(2-) + ADP | intracellular | 2.7.2.4 | SYNW0070 | -
MNXR949_i: Trimethylaminoacetate:L-homosysteine S-methyltransferase | homocysteine zwitterion + betaine <-> N,N-dimethylglycine zwitterion + L-methionine zwitterion | intracellular | 2.1.1.5 | SYNW1238 | -

Genes: SYNW0519, SYNW0746, SYNW1763, SYNW1209, SYNW1075, SYNW0259, SYNW0533, SYNW0070, SYNW0230, SYNW2425, SYNW1293, SYNW2526, SYNW0066, SYNW1481, SYNW2374, SYNW0711, SYNW1630, SYNW1519, SYNW2280, SYNW1238